One subsystem of AGORA2 Sarcina nov ERR2230135, a genome-scale metabolic model of Sarcina nov ERR2230135, version 2.01: 3 reactions and 6 genes.

- L-cysteinylglycine + H2O => L-cysteine + Glycine in the cytosol. Alanyl Aminopeptidase (Cys-Gly) (EC 3.4.11.1, 3.4.11.2, 3.4.11.23, 3.4.13.-, 3.4.13.18), encoded by (ERR2230135.contigs.RAST.CDS.863 or ERR2230135.contigs.RAST.CDS.2537) or ERR2230135.contigs.RAST.CDS.1071 or ERR2230135.contigs.RAST.CDS.3058 or ERR2230135.contigs.RAST.CDS.892.
- ATP + L-cysteine + L-glutamate => ADP + gamma-L-Glutamyl-L-cysteine + H+ + phosphate in the cytosol. Gamma-Glutamylcysteine Synthetase (EC 6.3.2.2), encoded by ERR2230135.contigs.RAST.CDS.2376.
- ATP + gamma-L-Glutamyl-L-cysteine + Glycine => ADP + Reduced glutathione + H+ + phosphate in the cytosol. Glutathione Synthetase (EC 6.3.2.3), encoded by ERR2230135.contigs.RAST.CDS.2376.

Subsystem: Glutathione metabolism